One subsystem of 2702.176 (emmamglass/bacterialvaginosis_interactions), a genome-scale metabolic model of Gardnerella vaginalis: 9 reactions and 5 genes.
The model file names no subsystems; reactions are grouped by the subsystem or pathway that their identifiers have in BiGG, VMH, KEGG or MetaCyc, so a group may be only a fragment of its pathway.
Identifiers like gvh:HMPREF9231_1112 are KEGG genes, often of other species, which seem to stand in for this genome's matching genes.

1. Dihydroneopterin Aldolase, EC 4.1.2.25
   Dihydroneopterin ⇌ Glycolaldehyde + 6-hydroxymethyl dihydropterin  (cytosol)
   Genes: gvh:HMPREF9231_1112

2. 2-amino-4-hydroxy-6-hydroxymethyldihydropteridine diphosphokinase, EC 2.7.6.3
   6-hydroxymethyl dihydropterin + ATP ⇌ 2-Amino-4-hydroxy-6-hydroxymethyl-7-8-dihydropteridinediphosphate + AMP + 2 H+  (cytosol)
   Genes: gvh:HMPREF9231_1112

3. 2-Amino-4-Hydroxy-6-Hydroxymethyl-7,8-Dihydropteridine:4-Aminobenzoate 2-Amino-4-Hydroxydihydropteridine-6-Methenyltransferase, EC 2.5.1.15
   ABEE + 6-hydroxymethyl dihydropterin ⇌ H2O + Dihydropteroate  (cytosol)

4. 7,8-dihydrofolate synthetase, EC 6.3.2.12, 6.3.2.17
   Dihydropteroate + ATP + L-Glutamate → ADP + Phosphate + H+ + Dihydrofolate  (cytosol)
   Genes: gvg:HMPREF0421_21186

5. Aminodeoxychorismate Synthase, EC 2.6.1.85
   L-Glutamine + Chorismate ⇌ ADC + L-Glutamate  (cytosol)
   Genes: rha:RHA1_ro06665 or hco:LOKO_02855

6. Gtp 8,9-Hydrolase, EC 3.5.4.16
   H2O + GTP → Formamidopyrimidine nucleoside triphosphate + H+  (cytosol)
   Genes: ful:C4N20_06915

7. Formamidopyrimidine Nucleoside Triphosphate Amidohydrolase, EC 3.5.4.16
   H2O + Formamidopyrimidine nucleoside triphosphate ⇌ 2,5-Diaminopyrimidine nucleoside triphosphate + Formate + H+  (cytosol)
   Genes: ful:C4N20_06915

8. 2,5-Diaminopyrimidine Nucleoside Triphosphate Mutase, EC 3.5.4.16
   2,5-Diaminopyrimidine nucleoside triphosphate ⇌ 2,5-Diamino-6-(5'-triphosphoryl-3',4'-trihydroxy-2'-oxopentyl)- amino-4-oxopyrimidine  (cytosol)
   Genes: ful:C4N20_06915

9. 2-Amino-4-Hydroxy-6-(Erythro-1,2,3-Trihydroxypropyl) Dihydropteridine Triphosphate Hydrolase, EC 3.5.4.16
   2,5-Diamino-6-(5'-triphosphoryl-3',4'-trihydroxy-2'-oxopentyl)- amino-4-oxopyrimidine → 7,8-Dihydroneopterin 3'-triphosphate + H2O  (cytosol)
   Genes: ful:C4N20_06915

Genes: gvh:HMPREF9231_1112, gvg:HMPREF0421_21186, rha:RHA1_ro06665, hco:LOKO_02855, ful:C4N20_06915

Subsystem: Folate biosynthesis